O-glycan degradation in Streptococcus agalactiae BSU96
Subsystem of AGORA2 Streptococcus agalactiae BSU96, a genome-scale metabolic model of Streptococcus agalactiae BSU96, version 2.01. It holds 4 reactions and 1 gene.

- CMP-N-acetyl-beta-neuraminate(2-) + ganglioside GM1 <=> CMP + GD1b + proton in the cytosol. GD1b synthase, encoded by SAG0105_RS117075.
- N-Acetyl-D-galactosaminyl-1,4-beta-N-acetylneuraminyl-2,3-alpha-D- galactosyl-1,4-beta-D-glucosylceramide + CMP-N-acetyl-beta-neuraminate(2-) <=> CMP + GD2 + proton in the cytosol. GD2 synthase, encoded by SAG0105_RS117075.
- CMP-N-acetyl-beta-neuraminate(2-) + GT1a <=> CMP + GQ1 + proton in the cytosol. GQ1 synthase, encoded by SAG0105_RS117075.
- CMP-N-acetyl-beta-neuraminate(2-) + N-acetylneuraminosyl-D-galactosyl-N-acetyl-D-galactosaminyl-(N-acetylneuraminosyl)-D-galactosyl-D-glucosylceramide dianion <=> CMP + GT1b + proton in the cytosol. GT1b synthase, encoded by SAG0105_RS117075.